Cardiolipin Biosynthesis CL(22:5(4Z,7Z,10Z,13Z,16Z)/22:6(4Z,7Z,10Z,13Z,16Z,19Z)/20:2(11Z,14Z)/14:0) (SMP0287621)

Organism: Homo sapiens
Category: Metabolite Pathway / Metabolic

Summary
Cardiolipin (CL) is an important component of the inner mitochondrial membrane where it constitutes about 20% of the total lipid composition. It is essential for the optimal function of numerous enzymes that are involved in mitochondrial energy metabolism (Wikipedia). Cardiolipin biosynthesis occurs mainly in the mitochondria, but there also exists an alternative synthesis route for CDP-diacylglycerol that takes place in the endoplasmic reticulum. This second route may supplement this pathway. All membrane-localized enzymes are coloured dark green in the image. First, dihydroxyacetone phosphate (or glycerone phosphate) from glycolysis is used by the cytosolic enzyme glycerol-3-phosphate dehydrogenase [NAD(+)] to synthesize sn-glycerol 3-phosphate. Second, the mitochondrial outer membrane enzyme glycerol-3-phosphate acyltransferase esterifies an acyl-group to the sn-1 position of sn-glycerol 3-phosphate to form 1-acyl-sn-glycerol 3-phosphate (lysophosphatidic acid or LPA). Third, the enzyme 1-acyl-sn-glycerol-3-phosphate acyltransferase converts LPA into phosphatidic acid (PA or 1,2-diacyl-sn-glycerol 3-phosphate) by esterifying an acyl-group to the sn-2 position of the glycerol backbone. PA is then transferred to the inner mitochondrial membrane to continue cardiolipin synthesis. Fourth, magnesium-dependent phosphatidate cytidylyltransferase catalyzes the conversion of PA into CDP-diacylglycerol. Fifth, CDP-diacylglycerol--glycerol-3-phosphate 3-phosphatidyltransferase synthesizes phosphatidylglycerophosphate (PGP). Sixth, phosphatidylglycerophosphatase and protein-tyrosine phosphatase dephosphorylates PGP to form phosphatidylglycerol (PG). Last, cardiolipin synthase catalyzes the synthesis of cardiolipin by transferring a phosphatidyl group from a second CDP-diacylglycerol to PG. It requires a divalent metal cation cofactor.

Proteins
Glycerol-3-phosphate dehydrogenase [NAD(+)], cytoplasmic (GPD1, P21695); 1-Acyl-sn-glycerol-3-phosphate acyltransferase epsilon (AGPAT5, Q9NUQ2); Phosphatidate cytidylyltransferase 2 (CDS2, O95674); CDP-diacylglycerol--glycerol-3-phosphate 3-phosphatidyltransferase, mitochondrial (PGS1, Q32NB8); Phosphatidylglycerophosphatase and protein-tyrosine phosphatase 1 (PTPMT1, Q8WUK0); Cardiolipin synthase (CRLS1, Q9UJA2); Glycerol-3-phosphate acyltransferase

Genes in the diagram
GPAM

Metabolites
CDP-DG(22:5(4Z,7Z,10Z,13Z,16Z)/22:6(4Z,7Z,10Z,13Z,16Z,19Z)); Coenzyme A; Cytidine monophosphate; Cytidine triphosphate; Dihydroxyacetone phosphate; Docosahexaenoyl-CoA; Glycerol 3-phosphate; Hydrogen Ion; LysoPA(22:5(4Z,7Z,10Z,13Z,16Z)/0:0); NAD; NADH; Osbondoyl-CoA; PA(22:5(4Z,7Z,10Z,13Z,16Z)/22:6(4Z,7Z,10Z,13Z,16Z,19Z)); PG(16:0/16:0); PGP(22:5(4Z,7Z,10Z,13Z,16Z)/22:6(4Z,7Z,10Z,13Z,16Z,19Z)); Phosphate; Pyrophosphate; Water

Reactions among these elements
1. Dihydroxyacetone phosphate + NADH => Glycerol 3-phosphate + NAD; enzyme: Glycerol-3-phosphate dehydrogenase [NAD(+)], cytoplasmic (GPD1)
2. Osbondoyl-CoA + Glycerol 3-phosphate => Coenzyme A + LysoPA(22:5(4Z,7Z,10Z,13Z,16Z)/0:0); enzyme: Glycerol-3-phosphate acyltransferase (GPAM)
3. LysoPA(22:5(4Z,7Z,10Z,13Z,16Z)/0:0) + Docosahexaenoyl-CoA => PA(22:5(4Z,7Z,10Z,13Z,16Z)/22:6(4Z,7Z,10Z,13Z,16Z,19Z)) + Coenzyme A; enzyme: 1-Acyl-sn-glycerol-3-phosphate acyltransferase epsilon (AGPAT5)
4. Cytidine triphosphate + PA(22:5(4Z,7Z,10Z,13Z,16Z)/22:6(4Z,7Z,10Z,13Z,16Z,19Z)) => Pyrophosphate + CDP-DG(22:5(4Z,7Z,10Z,13Z,16Z)/22:6(4Z,7Z,10Z,13Z,16Z,19Z)); enzyme: Phosphatidate cytidylyltransferase 2 (CDS2)
5. CDP-DG(22:5(4Z,7Z,10Z,13Z,16Z)/22:6(4Z,7Z,10Z,13Z,16Z,19Z)) + Glycerol 3-phosphate => PGP(22:5(4Z,7Z,10Z,13Z,16Z)/22:6(4Z,7Z,10Z,13Z,16Z,19Z)) + Cytidine monophosphate; enzyme: CDP-diacylglycerol--glycerol-3-phosphate 3-phosphatidyltransferase, mitochondrial (PGS1)

References
PMID 16678169, PMID 21173190, PMID 22409430, PMID 16460752, PMID 24549054, PMID 7772607, PMID 14702039, PMID 17974005